AA5 (Toepfer-Lab/C7-maize-syncom): Valine, leucine, and isoleucine metabolism
Organism: an organism or community that the file does not name
22 reactions and 16 genes.
The model file names no subsystems; reactions are grouped by the subsystem or pathway that their identifiers have in BiGG, VMH, KEGG or MetaCyc, so a group may be only a fragment of its pathway.

1. 3-hydroxyisobutyryl-CoA hydrolase, EC 3.1.2.4
   (S)-3-Hydroxyisobutyryl-CoA + H2O => 3-Hydroxy-2-methylpropanoate + Coenzyme A + H+  (cytosol)
   MetaNetX MNXR137943

2. 3-hydroxyisobutyrate dehydrogenase, EC 1.1.1.35
   3-Hydroxy-2-methylpropanoate + Nicotinamide adenine dinucleotide => H+ + (S)-Methylmalonate semialdehyde + Nicotinamide adenine dinucleotide - reduced  (cytosol)
   Genes: WP_079240729.1
   MetaNetX MNXR100633

3. Acyl CoA dehydrogenase  isobutyryl CoA, EC 1.3.99.2
   2 Isobutyryl-CoA + O2 => 2 2-Methylprop-2-enoyl-CoA + 2 H2O  (cytosol)
   Genes: WP_034698301.1 or WP_079241524.1
   MetaNetX MNXR95362

4. Dihydroxy-acid dehydratase (2,3-dihydroxy-3-methylbutanoate), EC 4.2.1.9
   (R)-2,3-Dihydroxy-3-methylbutanoate => 3-Methyl-2-oxobutanoate + H2O  (cytosol)
   Genes: WP_079240966.1
   Rhea 24809, 24810; KEGG R04441; MetaNetX MNXR97358

5. 2-isopropylmalate synthase, EC 2.3.3.13
   3-Methyl-2-oxobutanoate + Acetyl-CoA + H2O => 3-Carboxy-3-hydroxy-4-methylpentanoate + Coenzyme A + H+  (cytosol)
   Genes: WP_079241606.1
   Rhea 21524, 21525; KEGG R01213; MetaNetX MNXR100879

6. 2-isopropylmalate hydratase, EC 4.2.1.33
   2-Isopropylmaleate + H2O <=> 3-Carboxy-3-hydroxy-4-methylpentanoate  (cytosol)
   Genes: WP_079241607.1 or WP_079241608.1 or (WP_079241607.1 and WP_079241608.1)
   Rhea 16293, 16294; KEGG R03968; MetaNetX MNXR100826

7. Valine transaminase, EC 2.6.1.42, 2.6.1.6
   2-Oxoglutarate + L-Valine <=> 3-Methyl-2-oxobutanoate + L-Glutamate  (cytosol)
   Genes: WP_034698529.1 or WP_079240965.1
   Rhea 24813, 24814; KEGG R01214; MetaNetX MNXR96230

8. Valine-pyruvate aminotransferase, EC 2.6.1.66
   3-Methyl-2-oxobutanoate + L-Alanine <=> Pyruvate + L-Valine  (cytosol)
   Genes: WP_079241637.1
   Rhea 22912, 22913; KEGG R01215; MetaNetX MNXR105217

9. 2-aceto-2-hydroxybutanoate synthase, EC 2.2.1.6
   2-Oxobutanoate + H+ + Pyruvate => (S)-2-Aceto-2-hydroxybutanoate + CO2  (cytosol)
   Genes: WP_079240967.1 or WP_079240968.1 or (WP_079240967.1 and WP_079240968.1)
   Rhea 27654, 27655; KEGG R08648; MetaNetX MNXR95260

10. Ketol-acid reductoisomerase (2-Acetolactate), EC 1.1.1.86
   (S)-2-Aceto-2-hydroxybutanoate + H+ + Nicotinamide adenine dinucleotide phosphate - reduced <=> (R)-2,3-Dihydroxy-3-methylpentanoate + Nicotinamide adenine dinucleotide phosphate  (cytosol)
   Rhea 13493, 13494; MetaNetX MNXR100902

11. Dihydroxy-acid dehydratase (2,3-dihydroxy-3-methylpentanoate), EC 4.2.1.9
   (R)-2,3-Dihydroxy-3-methylpentanoate => (S)-3-Methyl-2-oxopentanoate + H2O  (cytosol)
   Genes: WP_079240966.1
   Rhea 27694, 27695; KEGG R05070; MetaNetX MNXR97359

12. Isoleucine transaminase, EC 2.6.1.42
   2-Oxoglutarate + L-Isoleucine <=> (S)-3-Methyl-2-oxopentanoate + L-Glutamate  (cytosol)
   Genes: WP_034698529.1 or WP_079240965.1
   Rhea 24801, 24802; KEGG R02199; MetaNetX MNXR96228

13. Leucine transaminase, EC 2.6.1.42, 2.6.1.6, 2.6.1.67
   2-Oxoglutarate + L-Leucine <=> 4-Methyl-2-oxopentanoate + L-Glutamate  (cytosol)
   Genes: WP_034698529.1 or WP_079240965.1
   Rhea 18321, 18322; KEGG R01090; MetaNetX MNXR96229

14. Leucine transaminase (irreversible), EC 2.6.1.42, 2.6.1.6, 2.6.1.67
   4-Methyl-2-oxopentanoate + L-Glutamate => 2-Oxoglutarate + L-Leucine  (cytosol)
   Genes: WP_079240965.1
   Rhea 18321, 18322; KEGG R01090; MetaNetX MNXR96229

15. Acetolactate synthase, EC 2.2.1.6
   H+ + 2 Pyruvate => (S)-2-Acetolactate + CO2  (cytosol)
   Genes: WP_079240967.1 or WP_079240968.1 or WP_079240969.1 or (WP_079240967.1 and WP_079240968.1)
   Rhea 25249, 25250; KEGG R00226; MetaNetX MNXR95271

16. Ketol-acid reductoisomerase (2,3-dihydroxy-3-methylbutanoate), EC 1.1.1.383, 1.1.1.86
   (R)-2,3-Dihydroxy-3-methylbutanoate + Nicotinamide adenine dinucleotide phosphate <=> (S)-2-Acetolactate + H+ + Nicotinamide adenine dinucleotide phosphate - reduced  (cytosol)
   Rhea 22068, 22069; KEGG R04439; MetaNetX MNXR97523

17. 3-isopropylmalate dehydrogenase, EC 1.1.1.85
   3-Carboxy-2-hydroxy-4-methylpentanoate + Nicotinamide adenine dinucleotide => 3-Carboxy-4-methyl-2-oxopentanoate + H+ + Nicotinamide adenine dinucleotide - reduced  (cytosol)
   Genes: WP_079241609.1
   Rhea 10892, 10893; KEGG R04426; MetaNetX MNXR100878

18. 2-Oxo-4-methyl-3-carboxypentanoate decarboxylation, EC 1.1.1.85
   3-Carboxy-4-methyl-2-oxopentanoate + H+ => 4-Methyl-2-oxopentanoate + CO2  (cytosol)
   Genes: WP_079241609.1 (can also be spontaneous)
   Rhea 25078, 25079; KEGG R01652; MetaNetX MNXR102180

19. 3-isopropylmalate dehydratase, EC 4.2.1.33
   3-Carboxy-2-hydroxy-4-methylpentanoate <=> 2-Isopropylmaleate + H2O  (cytosol)
   Genes: WP_079241607.1 or WP_079241608.1 or (WP_079241607.1 and WP_079241608.1)
   Rhea 10676, 10677; KEGG R04001; MetaNetX MNXR100827

20. Isovaleryl CoA synthetase
   3-Methylbutanoic acid + ATP + Coenzyme A => AMP + Isovaleryl-CoA + Diphosphate  (cytosol)
   Genes: WP_079242954.1

21. MB2CFO
   Flavin adenine dinucleotide oxidized + 2-methylbutanoyl-CoA => Trans-2-Methylbut-2-enoyl-CoA + Flavin adenine dinucleotide reduced + 4 H+  (cytosol)
   Genes: WP_034695304.1

22. L-threonine deaminase, EC 4.3.1.19
   L-Threonine => 2-Oxobutanoate + Ammonium  (cytosol)
   Genes: WP_079240969.1
   Rhea 22108, 22109; KEGG R00996; MetaNetX MNXR104714

Genes: WP_079240967.1, WP_079240968.1, WP_079240969.1, WP_034698301.1, WP_079241524.1, WP_079240966.1, WP_079240729.1, WP_034698529.1, WP_079240965.1, WP_079241609.1, WP_079241607.1, WP_079241608.1, WP_079241606.1, WP_079242954.1, WP_034695304.1, WP_079241637.1